Cardiolipin Biosynthesis CL(16:0/20:4(5Z,8Z,11Z,14Z)/14:0/18:2(9Z,12Z)) (SMP0207383)

Organism: Homo sapiens
Category: Metabolic

Description
Cardiolipin (CL) is an important component of the inner mitochondrial membrane where it constitutes about 20% of the total lipid composition. It is essential for the optimal function of numerous enzymes that are involved in mitochondrial energy metabolism (Wikipedia). Cardiolipin biosynthesis occurs mainly in the mitochondria, but there also exists an alternative synthesis route for CDP-diacylglycerol that takes place in the endoplasmic reticulum. This second route may supplement this pathway. All membrane-localized enzymes are coloured dark green in the image. First, dihydroxyacetone phosphate (or glycerone phosphate) from glycolysis is used by the cytosolic enzyme glycerol-3-phosphate dehydrogenase [NAD(+)] to synthesize sn-glycerol 3-phosphate. Second, the mitochondrial outer membrane enzyme glycerol-3-phosphate acyltransferase esterifies an acyl-group to the sn-1 position of sn-glycerol 3-phosphate to form 1-acyl-sn-glycerol 3-phosphate (lysophosphatidic acid or LPA). Third, the enzyme 1-acyl-sn-glycerol-3-phosphate acyltransferase converts LPA into phosphatidic acid (PA or 1,2-diacyl-sn-glycerol 3-phosphate) by esterifying an acyl-group to the sn-2 position of the glycerol backbone. PA is then transferred to the inner mitochondrial membrane to continue cardiolipin synthesis. Fourth, magnesium-dependent phosphatidate cytidylyltransferase catalyzes the conversion of PA into CDP-diacylglycerol. Fifth, CDP-diacylglycerol--glycerol-3-phosphate 3-phosphatidyltransferase synthesizes phosphatidylglycerophosphate (PGP). Sixth, phosphatidylglycerophosphatase and protein-tyrosine phosphatase dephosphorylates PGP to form phosphatidylglycerol (PG). Last, cardiolipin synthase catalyzes the synthesis of cardiolipin by transferring a phosphatidyl group from a second CDP-diacylglycerol to PG. It requires a divalent metal cation cofactor.

Reactions among these elements
1. Dihydroxyacetone phosphate + NADH => Glycerol 3-phosphate + NAD; catalyst: Glycerol-3-phosphate dehydrogenase [NAD(+)], cytoplasmic (GPD1)
2. LysoPA(16:0/0:0) + Arachidonyl-CoA => PA(16:0/20:4(5Z,8Z,11Z,14Z)) + Coenzyme A; catalyst: 1-Acyl-sn-glycerol-3-phosphate acyltransferase epsilon (AGPAT5)
3. Cytidine triphosphate + PA(16:0/20:4(5Z,8Z,11Z,14Z)) => Pyrophosphate + CDP-DG(16:0/20:4(5Z,8Z,11Z,14Z)); catalyst: Phosphatidate cytidylyltransferase 2 (CDS2)
4. CDP-DG(16:0/20:4(5Z,8Z,11Z,14Z)) + Glycerol 3-phosphate => PGP(16:0/20:4(5Z,8Z,11Z,14Z)) + Cytidine monophosphate; catalyst: CDP-diacylglycerol--glycerol-3-phosphate 3-phosphatidyltransferase, mitochondrial (PGS1)

Proteins
Glycerol-3-phosphate dehydrogenase [NAD(+)], cytoplasmic (GPD1, P21695); 1-Acyl-sn-glycerol-3-phosphate acyltransferase epsilon (AGPAT5, Q9NUQ2); Phosphatidate cytidylyltransferase 2 (CDS2, O95674); CDP-diacylglycerol--glycerol-3-phosphate 3-phosphatidyltransferase, mitochondrial (PGS1, Q32NB8); Phosphatidylglycerophosphatase and protein-tyrosine phosphatase 1 (PTPMT1, Q8WUK0); Cardiolipin synthase (CRLS1, Q9UJA2); Glycerol-3-phosphate acyltransferase

Genes in the diagram
GPAM

Metabolites
Arachidonyl-CoA; CDP-DG(14:0/18:2(9Z,12Z)); CDP-DG(16:0/20:4(5Z,8Z,11Z,14Z)); Coenzyme A; Cytidine monophosphate; Cytidine triphosphate; Dihydroxyacetone phosphate; Glycerol 3-phosphate; Hydrogen Ion; LysoPA(16:0/0:0); NAD; NADH; PA(16:0/20:4(5Z,8Z,11Z,14Z)); PG(16:0/16:0); PGP(16:0/20:4(5Z,8Z,11Z,14Z)); Phosphate; Pyrophosphate; Water

References
PMID 16678169, PMID 21173190, PMID 22409430, PMID 18238778, PMID 24549054, PMID 7772607, PMID 14702039, PMID 17974005